One subsystem of E_rectale_ATCC33656 (cumbof/muODE), a genome-scale metabolic model of an organism or community that the file does not name: 7 reactions and 6 genes.

reaction | equation | compartment | EC | gene rule | PMID
chorismate pyruvate-lyase (amino-accepting; anthranilate-forming) | NH3 + Chorismate -> H2O + H+ + Pyruvate + Anthranilate | cytosol | 4.1.3.27 | NC_012781_1_2642 and NC_012781_1_2643 | -
N-(5-Phospho-D-ribosyl)anthranilate:pyrophosphate phosphoribosyl-transferase | PRPP + Anthranilate -> PPi + H+ + N-5-phosphoribosyl-anthranilate | cytosol | 2.4.2.18 | NC_012781_1_2641 | -
N-(5-Phospho-beta-D-ribosyl)anthranilate ketol-isomerase | N-5-phosphoribosyl-anthranilate <-> 1-(2-carboxyphenylamino)-1-deoxyribulose 5-phosphate | cytosol | 5.3.1.24 | - | -
1-(2-Carboxyphenylamino)-1-deoxy-D-ribulose-5-phosphate carboxy-lyase(cyclizing) | H+ + 1-(2-carboxyphenylamino)-1-deoxyribulose 5-phosphate -> H2O + CO2 + Indoleglycerol phosphate | cytosol | 4.1.1.48 | NC_012781_1_2640 | -
(1S,2R)-1-C-(indol-3-yl)glycerol 3-phosphate D-glyceraldehyde-3-phosphate-lyase | Indoleglycerol phosphate <-> indol + Glyceraldehyde3-phosphate | cytosol | 4.2.1.20 | NC_012781_1_2638 and NC_012781_1_2639 | -
L-serine hydro-lyase (adding indole; L-tryptophan-forming) | L-Serine + indol -> H2O + L-Tryptophan | cytosol | 4.2.1.20 | NC_012781_1_2638 and NC_012781_1_2639 | -
Chorismate pyruvate-lyase (amino-accepting) | L-Glutamine + Chorismate -> H+ + Pyruvate + L-Glutamate + Anthranilate | cytosol | 4.1.3.27 | NC_012781_1_2642 and NC_012781_1_2643 | -

Subsystem: L-tryptophan biosynthesis